100886.0 (lanl/friendlyNets): Cysteine and methionine metabolism
Organism: Catenibacterium mitsuokai
17 reactions and 15 genes.
The model file names no subsystems; reactions are grouped by the subsystem or pathway that their identifiers have in BiGG, VMH, KEGG or MetaCyc, so a group may be only a fragment of its pathway.

reaction | equation | compartment | EC | gene rule | PMID
rxn00423_c0: acetyl-CoA:L-serine O-acetyltransferase | Acetyl-CoA + L-Serine => CoA + O-Acetyl-L-serine | cytosol | 2.3.1.30 | cysE | -
rxn00649_c0: O3-acetyl-L-serine:hydrogen-sulfide 2-amino-2-carboxyethyltransferase | H2S + O-Acetyl-L-serine => Acetate + L-Cysteine | cytosol | 2.5.1.47, 2.5.1.65 | cysK | -
rxn00647_c0: L-Cysteine:2-oxoglutarate aminotransferase | 2-Oxoglutarate + L-Cysteine <=> Mercaptopyruvate + L-Glutamate | cytosol | 2.6.1.1, 2.6.1.3 | NQ499_RS07795 or NQ499_RS09335 or NQ499_RS12900 or NQ499_RS08625 | -
rxn02229_c0: 3-Mercaptopyruvate:cyanide sulfurtransferase | Sulfite + Mercaptopyruvate => Pyruvate + H2S2O3 | cytosol | 2.8.1.2 | - | -
rxn06078_c0: O-acetyl-L-homoserine acetate-lyase (L-homocysteine forming) | O-Acetyl-L-homoserine + H2S2O3 + trdrd => Acetate + H+ + Sulfite + Homocysteine + trdox | cytosol | - | NQ499_RS02370 or NQ499_RS01620 | -
rxn00693_c0: 5-Methyltetrahydrofolate:L-homocysteine S-methyltransferase | Homocysteine + 5-Methyltetrahydrofolate <=> L-Methionine + Tetrahydrofolate | cytosol | 2.1.1.13 | NQ499_RS12125 or NQ499_RS12120 | -
rxn00126_c0: ATP:L-methionine S-adenosyltransferase | H2O + ATP + L-Methionine => S-Adenosyl-L-methionine + Phosphate + PPi + H+ | cytosol | 2.5.1.6 | metK | -
rxn06077_c0: L-methionine:oxidized-thioredoxin S-oxidoreductase | H2O + L-Methionine + trdox <=> L-Methionine S-oxide + trdrd | cytosol | 1.8.4.13, 1.8.4.14 | NQ499_RS00395 | -
rxn15395_c0: O-Succinyl-L-homoserine succinate-lyase (adding cysteine) | L-Cysteine + O-Succinyl-L-homoserine <=> (2R)-2-azaniumyl-4-{[(2R)-2-azaniumyl-2-carboxylatoethyl]sulfanyl}butanoate + Succinate + H+ | cytosol | 2.5.1.48, 4.2.99.9 | NQ499_RS02370 or NQ499_RS01620 | -
rxn15091_c0: L-cysteine:2-oxoglutarate aminotransferase | 2-Oxoglutarate + L-Cysteine => D-Glutamate + Mercaptopyruvate | cytosol | 2.6.1.1 | - | -
rxn00143_c0: S-Adenosyl-L-homocysteine homocysteinylribohydrolase | S-Adenosyl-homocysteine + H2O <=> Adenine + S-Ribosylhomocysteine | cytosol | 3.2.2.9 | NQ499_RS07235 | -
rxn01021_c0: Methylthioadenosine methylthioribohydrolase | 5-Methylthioadenosine + H2O <=> Adenine + 5-Methylthio-D-ribose | cytosol | 3.2.2.16, 3.2.2.9 | NQ499_RS07235 and NQ499_RS07235 | -
rxn00952_c0: O-acetyl-L-homoserine:hydrogen sulfide S-(3-amino-3-carboxypropyl)transferase | H2S + O-Acetyl-L-homoserine => Acetate + Homocysteine | cytosol | 2.5.1.49, 4.2.99.10 | NQ499_RS02370 or NQ499_RS01620 | -
rxn01406_c0: S-Adenosylmethioninamine:putrescine 3-aminopropyltransferase | S-Adenosylmethioninamine + Putrescine => H+ + 5-Methylthioadenosine + Spermidine | cytosol | 2.5.1.16 | speE | -
rxn01304_c0: Succinyl-CoA:L-homoserine O-succinyltransferase | Succinyl-CoA + L-Homoserine => CoA + O-Succinyl-L-homoserine | cytosol | 2.3.1.46 | metA | -
rxn05957_c0: O4-succinyl-L-homoserine:hydrogen sulfide S-(3-amino-3-carboxypropyl)transferase | O-Succinyl-L-homoserine + H2S => Succinate + Homocysteine | cytosol | 2.5.1.-, 2.5.1.48 | NQ499_RS02370 or NQ499_RS01620 | -
rxn00141_c0: S-Adenosyl-L-homocysteine hydrolase | H2O + S-Adenosyl-homocysteine => Homocysteine + Adenosine | cytosol | 3.3.1.1 | - | -

Genes: cysE, NQ499_RS07235, cysK, NQ499_RS02370, NQ499_RS01620, metK, NQ499_RS07795, NQ499_RS09335, NQ499_RS12900, NQ499_RS08625, NQ499_RS00395, NQ499_RS12125, NQ499_RS12120, speE, metA